One subsystem of AGORA2 Streptococcus pyogenes SSI 1, a genome-scale metabolic model of Streptococcus pyogenes SSI 1, version 2.01: 129 reactions and 116 genes.

- ATP + H2O => ADP + H+ + phosphate in the cytosol. Demand for ATP, Cytosolic, no gene assigned.
- => DNA replication in the cytosol. DNA replication, encoded by SPS_RS07065 and SPS_RS05330 and SPS_RS06935 and SPS_RS05280 and SPS_RS05800 and SPS_RS04345 and SPS_RS02650 and SPS_RS07655 and SPS_RS06405 and SPS_RS05740 and SPS_RS08230 and SPS_RS00005 and SPS_RS07140 and (SPS_RS06005 or SPS_RS03310 or SPS_RS01625 or SPS_RS03305) and SPS_RS03820 and unknown gene and SPS_RS08120 and SPS_RS06400 and (SPS_RS08330 or SPS_RS06040) and SPS_RS08235 and unknown gene and SPS_RS00010 and SPS_RS04175.
- => Protein biosynthesis in the cytosol. Protein biosynthesis, encoded by SPS_RS06835 and SPS_RS06695 and SPS_RS02185 and (SPS_RS00370 or SPS_RS01455) and SPS_RS07220 and unknown gene and SPS_RS00425 and SPS_RS01080 and SPS_RS00300 and SPS_RS00355 and SPS_RS00350 and SPS_RS01385 and SPS_RS00305 and SPS_RS00310 and SPS_RS00340 and SPS_RS05595 and SPS_RS00390 and SPS_RS02655 and SPS_RS00335 and SPS_RS00315 and SPS_RS06770 and SPS_RS07180 and SPS_RS00330 and SPS_RS01630 and SPS_RS06945 and SPS_RS02180 and SPS_RS09205 and SPS_RS00365 and SPS_RS00385 and SPS_RS00375 and SPS_RS09340 and SPS_RS00320 and SPS_RS09575 and SPS_RS00380 and (SPS_RS01835 or SPS_RS01840) and SPS_RS01180 and SPS_RS07155 and SPS_RS07930 and SPS_RS00555 and SPS_RS04245 and SPS_RS05005 and SPS_RS08055 and SPS_RS09365 and SPS_RS06995 and SPS_RS09685 and (SPS_RS10045 or SPS_RS09960 or SPS_RS09380) and SPS_RS03720 and SPS_RS00420 and SPS_RS03200 and SPS_RS01825 and SPS_RS01830 and SPS_RS06760 and SPS_RS08665 and SPS_RS09465 and SPS_RS09375 and SPS_RS01045 and SPS_RS00400 and SPS_RS00345 and SPS_RS00360 and SPS_RS05010 and SPS_RS01185 and SPS_RS00435 and SPS_RS07425 and SPS_RS00865 and SPS_RS08710 and SPS_RS09370 and SPS_RS01950 and SPS_RS09450 and SPS_RS06830 and SPS_RS00050 and SPS_RS01620 and SPS_RS07715 and SPS_RS06990 and SPS_RS08625 and SPS_RS00325 and SPS_RS08620 and SPS_RS00395.
- => RNA transcription in the cytosol. RNA transcription, encoded by SPS_RS07670 and unknown gene and SPS_RS06660 and SPS_RS00570 and SPS_RS07660 and SPS_RS01065 and SPS_RS00430 and SPS_RS06930 and SPS_RS00565 and SPS_RS06590 and unknown gene and SPS_RS07675 and SPS_RS02050.
Boundary reactions, cytosol, leaves the system: 2-(Hydroxymethyl)phenol; 4-Hydroxy-benzyl alcohol; 5-deoxyribose; Hydroquinone; L-homocysteine; teichuronic acid (GlcA + GalNac, 45 repeating unit).
Boundary reactions, cytosol, both ways: 4,5-dihydroxy-2,3-pentanedione; Produced biomass; Peptidoglycan polymer (n-1 subunits).
Boundary reactions, extracellular space, both ways: 1,2-Diacyl-sn-glycerol (dioctadecanoyl, n-C18:0); meso-2,6-Diaminoheptanedioate; Acetate; Acetoacetate; Acetaldehyde; N-acetyl-D-glucosamine; N-acetylneuraminate; L-alanine; L-alanyl-L-aspartate; L-alanyl-L-glutamine; L-alanyl-L-glutamate; L-alanylglycine; L-alanyl-L-histidine; L-alanyl-L-leucine; L-alanyl-L-threonine; L-arabinose; Arbutin; L-arginine; Arsenobetaine; (R)-3-hydroxybutyrate; Biotin; Butyrate; calcium(2+); Cadmium; cellobiose; L-cysteinylglycine; Chloride; Carbon dioxide; Co2+; crotonobetaine; Cu2+; L-cysteine; Gemcitabine; 2,2-Difluorodeoxyuridine; Diacetyl; Ethanol; Fe2+; Fe3+; Ferrichrome; Folate; Formate; D-Fructose; D-Galactose; galactitol; D-Glucosamine; gamma-butyrobetaine; D-glucose; L-glutamine; Glycyl-L-asparagine; Glycyl-L-aspartate; glycine betaine; Glycerol; Glycerol 3-phosphate; Gly-Cys; Glycyl-L-glutamine; Glycyl-L-glutamate; Glycylleucine; Glycyl-L-methionine; Glycylphenylalanine; Glycylproline; Glycyl-L-tyrosine; proton; Water; Hg2+; L-histidine; L-isoleucine; potassium; L-lactate; Lactulose; Lactose; L-leucine; L-lysine; Maltose; Maltohexaose; maltotriose; D-Mannose; D-Methionine; L-methionine; L-methionyl-L-alanine; L-methionine-R-sulfoxide; L-Methionine Sulfoxide; magnesium; Mn2+; D-Mannitol; Menaquinone 7; Sodium; Ammonium; NMN; Nitrite; O2; Ornithine; Lead; L-phenylalanine; Protoheme; hydrogenphosphate; (R)-Pantothenate; L-proline; Putrescine; Riboflavin; Salicin; D-glucitol; L-serine; Siroheme; sulfate; Spermidine; Succinate; Sucrose; Thiamin; L-threonine; Trehalose; L-tryptophan; L-tyrosine; uracil; L-valine; Xanthine; Zinc.

Subsystem: Exchange/demand reaction